# One carbon pool by folate - Wolbachia endosymbiont of Ostrinia furnacalis
KEGG pathway wex00670
Organism: Wolbachia endosymbiont of Ostrinia furnacalis (Prokaryotes > Bacteria > Alphaproteobacteria > Wolbachia)
Projected from a reference pathway through KEGG orthologs, so not all of it need apply to this organism.
Class: Metabolism > Metabolism of cofactors and vitamins

C1-unit interconversion, prokaryotes (module M00140, partly present):
(1) Tetrahydrofolate <=> 5,10-Methylenetetrahydrofolate. 5,10-Methylenetetrahydrofolate + Glycine + H2O <=> Tetrahydrofolate + L-Serine (R00945, EC 2.1.2.1). Catalysed by glycine hydroxymethyltransferase: M1L25_000006.
(2) 5,10-Methylenetetrahydrofolate <=> 5,10-Methenyltetrahydrofolate. 5,10-Methylenetetrahydrofolate + NADP+ <=> 5,10-Methenyltetrahydrofolate + NADPH (R01220, EC 1.5.1.5). Catalysed by methylenetetrahydrofolate dehydrogenase (NADP+) / methenyltetrahydrofolate cyclohydrolase: folD (M1L25_001080).
(3) 5,10-Methenyltetrahydrofolate <=> 10-Formyltetrahydrofolate. 5,10-Methenyltetrahydrofolate + H2O <=> 10-Formyltetrahydrofolate + H+ (R01655, EC 3.5.4.9). Catalysed by methylenetetrahydrofolate dehydrogenase (NADP+) / methenyltetrahydrofolate cyclohydrolase: folD.
(4) 10-Formyltetrahydrofolate <=> Tetrahydrofolate. Reaction R00943. No gene is listed for this step.

Further reactions:
* L-Methionine => S-Adenosyl-L-methionine. Orthophosphate + Diphosphate + S-Adenosyl-L-methionine <=> ATP + L-Methionine + H2O (R00177, EC 2.5.1.6). Catalysed by S-adenosylmethionine synthetase: metK (M1L25_000313).
* Dihydrofolate <=> Tetrahydrofolate. Tetrahydrofolate + NAD+ <=> Dihydrofolate + NADH + H+ (R00936, EC 1.5.1.3). Catalysed by dihydrofolate reductase: M1L25_000878.
* Dihydrofolate <=> Tetrahydrofolate. Tetrahydrofolate + NADP+ <=> Dihydrofolate + NADPH + H+ (R00939, EC 1.5.1.3). Catalysed by dihydrofolate reductase: M1L25_000878.
* 5,10-Methylenetetrahydrofolate <=> Tetrahydrofolate. 5,10-Methylenetetrahydrofolate + dUMP + NADPH + H+ <=> Tetrahydrofolate + dTMP + NADP+ (R06613, EC 2.1.1.148). Catalysed by thymidylate synthase (FAD): thyX (M1L25_001097).
* 5,10-Methenyltetrahydrofolate => Tetrahydrofolate. 5'-Phosphoribosylglycinamide + 5,10-Methenyltetrahydrofolate + H2O <=> 5'-Phosphoribosyl-N-formylglycinamide + Tetrahydrofolate (R04326, EC 2.1.2.2). Catalysed by phosphoribosylglycinamide formyltransferase 1: M1L25_001202.
* 10-Formyltetrahydrofolate <=> Tetrahydrofolate. 10-Formyltetrahydrofolate + 5'-Phosphoribosylglycinamide <=> Tetrahydrofolate + 5'-Phosphoribosyl-N-formylglycinamide (R04325, EC 2.1.2.2). Catalysed by phosphoribosylglycinamide formyltransferase 1: M1L25_001202.
* 10-Formyltetrahydrofolate <=> Tetrahydrofolate. 10-Formyltetrahydrofolate + 1-(5'-Phosphoribosyl)-5-amino-4-imidazolecarboxamide <=> Tetrahydrofolate + 1-(5'-Phosphoribosyl)-5-formamido-4-imidazolecarboxamide (R04560, EC 2.1.2.3). Catalysed by phosphoribosylaminoimidazolecarboxamide formyltransferase / IMP cyclohydrolase: purH (M1L25_001156).
* Folate => Tetrahydrofolate. Tetrahydrofolate + 2 NAD+ <=> Folate + 2 NADH + 2 H+ (R00937, EC 1.5.1.3). Catalysed by dihydrofolate reductase: M1L25_000878.
* Folate => Tetrahydrofolate. Tetrahydrofolate + 2 NADP+ <=> Folate + 2 NADPH + 2 H+ (R00940, EC 1.5.1.3). Catalysed by dihydrofolate reductase: M1L25_000878.
* Folate <=> Dihydrofolate. Dihydrofolate + NAD+ <=> Folate + NADH + H+ (R02235, EC 1.5.1.3). Catalysed by dihydrofolate reductase: M1L25_000878.
* Folate <=> Dihydrofolate. Dihydrofolate + NADP+ <=> Folate + NADPH + H+ (R02236, EC 1.5.1.3). Catalysed by dihydrofolate reductase: M1L25_000878.

Other genes on the map:
* lpdA (M1L25_000229): dihydrolipoyl dehydrogenase [K00382; EC 1.8.1.4]
* lpdA (M1L25_000508): dihydrolipoyl dehydrogenase [K00382; EC 1.8.1.4]
